YL58 (AGStecher/OMM12-Resource): tetrapyrrole biosynthesis I (from glutamate)
Organism: Blautia producta
6 reactions and 5 genes.

reaction | equation | compartment | EC | gene rule | PMID
rxn00029_c0: 5-aminolevulinate hydro-lyase (adding 5-aminolevulinate and cyclizing; porphobilinogen-forming) | 2 5-Aminolevulinate → 2 H2O + H+ + Porphobilinogen | cytosol | 4.2.1.24 | QQQ92854_1 | -
rxn00060_c0: porphobilinogen:(4-[2-carboxyethyl]-3-[carboxymethyl]pyrrol-2-yl)methyltransferase (hydrolysing) | H2O + 4 Porphobilinogen → 4 NH3 + Hydroxymethylbilane | cytosol | 2.5.1.61, 4.3.1.8 | QQQ92853_1 | -
rxn02264_c0: Hydroxymethylbilane hydro-lyase(cyclizing) | Hydroxymethylbilane ⇌ H2O + UroporphyrinogenIII | cytosol | 4.2.1.75 | QQQ92853_1 | -
rxn01629_c0: (S)-4-Amino-5-oxopentanoate 4,5-aminomutase | 5-Aminolevulinate ⇌ L-Glutamate1-semialdehyde | cytosol | 5.4.3.8 | QQQ92855_1 | -
rxn06591_c0: L-glutamate-semialdehyde: NADP+ oxidoreductase(L-glutamyl-tRNA(Glu)-forming) | H+ + NADPH + L-Glutamyl-tRNA-Glu → NADP + L-Glutamate1-semialdehyde + tRNA-Glu | cytosol | 1.2.1.70 | QQQ92851_1 | -
rxn06937_c0: L-Glutamate:tRNA(Glu) ligase (AMP-forming) | ATP + L-Glutamate + tRNA-Glu → PPi + H+ + AMP + L-Glutamyl-tRNA-Glu | cytosol | 6.1.1.17 | QQQ92488_1 | -